filtered-Reactions.tbl (DriesClose/Validation-PaRMMoSaHN): adenosine nucleotides degradation I
Organism: an organism or community that the file does not name
29 reactions and 4 genes.

reaction | equation | compartment | EC | gene rule | PMID
rxn00132_c0: Adenosine 5'-monophosphate phosphohydrolase | H2O + AMP → Phosphate + Adenosine | cytosol | 3.1.3.5 | EABAIN_06090 or EABAIN_07830 | -
rxn00927_c0: Adenosine ribohydrolase | H2O + Adenosine → Adenine + D-Ribose | cytosol | 3.2.2.1 | EABAIN_06730 | -
rxn01545_c0: Xanthosine ribohydrolase | H2O + Xanthosine ⇌ D-Ribose + XAN | cytosol | 3.2.2.1 | EABAIN_06730 | -
rxn01683_c0: N-D-ribosylpurine ribohydrolase | H2O + Nebularine ⇌ D-Ribose + Purine | cytosol | 3.2.2.1 | EABAIN_06730 | -
rxn15319_c0: N-D-ribosylpurine ribohydrolase | H2O + Nebularine ⇌ Purine + beta-D-Ribofuranose | cytosol | 3.2.2.1 | EABAIN_06730 | -
rxn15162_c0: Adenosine ribohydrolase | H2O + Adenosine ⇌ Adenine + beta-D-Ribofuranose | cytosol | 3.2.2.1 | EABAIN_06730 | -
rxn15229_c0: Guanosine ribohydrolase | H2O + Guanosine ⇌ Guanine + beta-D-Ribofuranose | cytosol | 3.2.2.1 | EABAIN_06730 | -
rxn15248_c0: Inosine ribohydrolase | H2O + Inosine ⇌ HYXN + beta-D-Ribofuranose | cytosol | 3.2.2.1 | EABAIN_06730 | -
rxn15307_c0: Xanthosine ribohydrolase | H2O + Xanthosine ⇌ XAN + beta-D-Ribofuranose | cytosol | 3.2.2.1 | EABAIN_06730 | -
rxn00363_c0: Cytidine-5'-monophosphate phosphohydrolase | H2O + CMP → Phosphate + Cytidine | cytosol | 3.1.3.5 | EABAIN_06090 or EABAIN_07830 | -
rxn00708_c0: Uridine 5'-monophosphate phosphohydrolase | H2O + UMP → Phosphate + Uridine | cytosol | 3.1.3.5 | EABAIN_06090 or EABAIN_07830 | -
rxn00831_c0: Inosine 5'-monophosphate phosphohydrolase | H2O + IMP → Phosphate + Inosine | cytosol | 3.1.3.5 | EABAIN_06090 or EABAIN_07830 | -
rxn01299_c0: Inosine ribohydrolase | H2O + Inosine → D-Ribose + HYXN | cytosol | 3.2.2.1 | EABAIN_06730 | -
rxn00834_c0: IMP:NAD+ oxidoreductase | H2O + NAD + IMP ⇌ H+ + NADH + XMP | cytosol | 1.1.1.205, 1.2.1.14 | EABAIN_01310 | -
rxn01961_c0: Xanthosine 5'-phosphate phosphohydrolase | H2O + XMP → Phosphate + Xanthosine | cytosol | 3.1.3.5 | EABAIN_06090 or EABAIN_07830 | -
rxn00913_c0: Guanosine 5'-monophosphate phosphohydrolase | H2O + GMP → Phosphate + Guanosine | cytosol | 3.1.3.5 | EABAIN_06090 or EABAIN_07830 | -
rxn01226_c0: Guanosine ribohydrolase | H2O + Guanosine → D-Ribose + Guanine | cytosol | 3.2.2.1 | EABAIN_06730 | -
rxn01145_c0: Thymidylate 5'-phosphohydrolase | H2O + dTMP → Phosphate + Thymidine | cytosol | 3.1.3.5 | EABAIN_06090 or EABAIN_07830 | -
rxn01218_c0: 2'-Deoxycytidine 5'-monophosphate phosphohydrolase | H2O + dCMP → Phosphate + Deoxycytidine | cytosol | 3.1.3.5 | EABAIN_06090 or EABAIN_07830 | -
rxn01445_c0: 2'-Deoxyguanosine 5'-monophosphate phosphohydrolase | H2O + dGMP → Phosphate + Deoxyguanosine | cytosol | 3.1.3.5 | EABAIN_06090 or EABAIN_07830 | -
rxn01507_c0: 2'-Deoxyadenosine 5'-monophosphate phosphohydrolase | H2O + dAMP → Phosphate + Deoxyadenosine | cytosol | 3.1.3.5 | EABAIN_06090 or EABAIN_07830 | -
rxn01521_c0: 2'-Deoxyuridine 5'-monophosphate phosphohydrolase | H2O + dUMP → Phosphate + Deoxyuridine | cytosol | 3.1.3.5 | EABAIN_06090 or EABAIN_07830 | -
rxn01670_c0: Nicotinamide ribonucleotide phosphohydrolase | H2O + Nicotinamide ribonucleotide → Phosphate + N-Ribosylnicotinamide | cytosol | 3.1.3.5 | EABAIN_06090 or EABAIN_07830 | -
rxn00942_c0: N-Ribosylnicotinamide ribohydrolase | H2O + N-Ribosylnicotinamide → H+ + D-Ribose + Nicotinamide | cytosol | 3.2.2.1 | EABAIN_06730 | -
rxn15165_c0: N-ribosylnicotinamide ribohydrolase | H2O + N-Ribosylnicotinamide → H+ + Nicotinamide + beta-D-Ribofuranose | cytosol | 3.2.2.1 | EABAIN_06730 | -
rxn02400_c0: Nicotinate D-ribonucleotide phosphohydrolase | H2O + Nicotinate ribonucleotide → Phosphate + Nicotinate D-ribonucleoside | cytosol | 3.1.3.5 | EABAIN_06090 or EABAIN_07830 | -
rxn05050_c0: 5'-ribonucleotide phosphohydrolase | H2O + 5'-Ribonucleotide → Phosphate + H+ + Ribonucleoside | cytosol | 3.1.3.5 | EABAIN_06090 or EABAIN_07830 | -
rxn09010_c0: 5'-nucleotidase (dIMP) | H2O + dIMP → Phosphate + Deoxyinosine | cytosol | 3.1.3.5 | EABAIN_06090 or EABAIN_07830 | -
rxn11768_c0: 6-thioinosine 5'-monophosphate:NAD+ oxidoreductase | H2O + NAD + 6-Thioinosine 5'-monophosphate ⇌ H+ + NADH + 6-Thioxanthine 5'-monophosphate | cytosol | 1.1.1.205, 1.2.1.14 | EABAIN_01310 | -